A KEGG organism pathway
Organism: Hymenobacter monticola (Prokaryotes > Bacteria > Bacteroidota > Hymenobacter) (part 4 of 7)
Projected from a reference pathway through KEGG orthologs, so not all of it need apply to this organism.

Reaction sequence 53 (genes listed for only part of it)
4) 1-Deoxy-D-xylulose 5-phosphate + Iminoglycine + Thiocarboxy-[sulfur-carrier protein] <=> 2-[(2R,5Z)-2-Carboxy-4-methylthiazol-5(2H)-ylidene]ethyl phosphate. 1-Deoxy-D-xylulose 5-phosphate + Iminoglycine + Thiocarboxy-[sulfur-carrier protein] <=> 2-[(2R,5Z)-2-Carboxy-4-methylthiazol-5(2H)-ylidene]ethyl phosphate + Sulfur-carrier protein + 2 H2O (R10247, EC 2.8.1.10). Catalysed by thiazole synthase: MTP16_03640.
5) 2-[(2R,5Z)-2-Carboxy-4-methylthiazol-5(2H)-ylidene]ethyl phosphate <=> 2-(2-Carboxy-4-methylthiazol-5-yl)ethyl phosphate. Reaction R09977. No gene is listed for this step.
6) New starting compound: Aminoimidazole ribotide <=> 4-Amino-2-methyl-5-(phosphooxymethyl)pyrimidine. Aminoimidazole ribotide + S-Adenosyl-L-methionine <=> 4-Amino-2-methyl-5-(phosphooxymethyl)pyrimidine + 5'-Deoxyadenosine + L-Methionine + Formate + CO (R03472, EC 4.1.99.17). Catalysed by phosphomethylpyrimidine synthase: thiC (MTP16_03655).
7) 4-Amino-2-methyl-5-(phosphooxymethyl)pyrimidine <=> 4-Amino-5-hydroxymethyl-2-methylpyrimidine diphosphate. ATP + 4-Amino-2-methyl-5-(phosphooxymethyl)pyrimidine <=> ADP + 4-Amino-5-hydroxymethyl-2-methylpyrimidine diphosphate (R04509, EC 2.7.4.7). Catalysed by hydroxymethylpyrimidine/phosphomethylpyrimidine kinase: MTP16_03650.
8) 4-Amino-5-hydroxymethyl-2-methylpyrimidine diphosphate + 2-(2-Carboxy-4-methylthiazol-5-yl)ethyl phosphate <=> Thiamin monophosphate. 4-Amino-5-hydroxymethyl-2-methylpyrimidine diphosphate + 2-(2-Carboxy-4-methylthiazol-5-yl)ethyl phosphate <=> Thiamin monophosphate + Diphosphate + CO2 (R10712, EC 2.5.1.3). Catalysed by thiamine-phosphate pyrophosphorylase: MTP16_03625, MTP16_03645.
9) Thiamin monophosphate <=> Thiamin diphosphate. ATP + Thiamin monophosphate <=> ADP + Thiamin diphosphate (R00617, EC 2.7.4.16). Catalysed by thiamine-monophosphate kinase: thiL (MTP16_15255).

Reaction sequence 54 (genes listed for only part of it)
1) L-Tryptophan <=> L-Formylkynurenine. Reaction R00678 (MTP16_17835), as in step 1 of reaction sequence 51.
2) L-Formylkynurenine <=> L-Kynurenine. Reaction R01959. No gene is listed for this step.
3) L-Kynurenine <=> 3-Hydroxy-L-kynurenine. Reaction R01960 (MTP16_05780), as in step 3 of reaction sequence 51.
4) 3-Hydroxy-L-kynurenine <=> 3-Hydroxyanthranilate. Reaction R02668 (kynU), as in step 4 of reaction sequence 51.
5) 3-Hydroxyanthranilate <=> 2-Amino-3-carboxymuconate semialdehyde. Reaction R02665 (MTP16_05730), as in step 5 of reaction sequence 51.
6) 2-Amino-3-carboxymuconate semialdehyde <=> 2-Aminomuconate semialdehyde. 2-Amino-3-carboxymuconate semialdehyde <=> 2-Aminomuconate semialdehyde + CO2 (R04323, EC 4.1.1.45). Catalysed by aminocarboxymuconate-semialdehyde decarboxylase: MTP16_05740.
7) 2-Aminomuconate semialdehyde <=> 2-Aminomuconate. 2-Aminomuconate semialdehyde + NAD+ + H2O <=> 2-Aminomuconate + H+ + NADH (R03889, EC 1.2.1.32). Catalysed by aminomuconate-semialdehyde/2-hydroxymuconate-6-semialdehyde dehydrogenase: MTP16_05670.

Reaction sequence 55 (genes listed for only part of it)
1) Malonyl-[acyl-carrier protein] <=> Malonyl-[acp] methyl ester. Reaction R09543. No gene is listed for this step.
2) Malonyl-[acp] methyl ester <=> 3-Ketoglutaryl-[acp] methyl ester. Malonyl-[acp] methyl ester + Malonyl-[acyl-carrier protein] <=> 3-Ketoglutaryl-[acp] methyl ester + CO2 + Acyl-carrier protein (R10115, EC 2.3.1.179). Catalysed by 3-oxoacyl-[acyl-carrier-protein] synthase II: fabF.
3) 3-Ketoglutaryl-[acp] methyl ester <=> 3-Hydroxyglutaryl-[acp] methyl ester. 3-Ketoglutaryl-[acp] methyl ester + NADPH + H+ <=> 3-Hydroxyglutaryl-[acp] methyl ester + NADP+ (R10116, EC 1.1.1.100). Catalysed by 3-oxoacyl-[acyl-carrier protein] reductase: MTP16_03405, MTP16_05715, MTP16_13805, fabG.
4) 3-Hydroxyglutaryl-[acp] methyl ester <=> Enoylglutaryl-[acp] methyl ester. Reaction R10117. No gene is listed for this step.
5) Enoylglutaryl-[acp] methyl ester <=> Glutaryl-[acp] methyl ester. Enoylglutaryl-[acp] methyl ester + NADPH + H+ <=> Glutaryl-[acp] methyl ester + NADP+ (R10118, EC 1.3.1.10). Catalysed by enoyl-[acyl-carrier protein] reductase I: MTP16_12285.
6) Glutaryl-[acp] methyl ester <=> 3-Ketopimeloyl-[acp] methyl ester. Glutaryl-[acp] methyl ester + Malonyl-[acyl-carrier protein] <=> 3-Ketopimeloyl-[acp] methyl ester + CO2 + Acyl-carrier protein (R10119, EC 2.3.1.179). Catalysed by 3-oxoacyl-[acyl-carrier-protein] synthase II: fabF.
7) 3-Ketopimeloyl-[acp] methyl ester <=> 3-Hydroxypimeloyl-[acp] methyl ester. 3-Ketopimeloyl-[acp] methyl ester + NADPH + H+ <=> 3-Hydroxypimeloyl-[acp] methyl ester + NADP+ (R10120, EC 1.1.1.100). Catalysed by 3-oxoacyl-[acyl-carrier protein] reductase: MTP16_03405, MTP16_05715, MTP16_13805, fabG.
8) 3-Hydroxypimeloyl-[acp] methyl ester <=> Enoylpimeloyl-[acp] methyl ester. Reaction R10121. No gene is listed for this step.
9) Enoylpimeloyl-[acp] methyl ester <=> Pimeloyl-[acyl-carrier protein] methyl ester. Enoylpimeloyl-[acp] methyl ester + NADPH + H+ <=> Pimeloyl-[acyl-carrier protein] methyl ester + NADP+ (R10122, EC 1.3.1.10). Catalysed by enoyl-[acyl-carrier protein] reductase I: MTP16_12285.
10) Pimeloyl-[acyl-carrier protein] methyl ester <=> Pimeloyl-[acyl-carrier protein]. Reaction R09725. No gene is listed for this step.

Reaction sequence 56 (genes listed for only part of it)
1) L-Glutamate <=> N-Acetyl-L-glutamate. Reaction R00259. No gene is listed for this step.
2) N-Acetyl-L-glutamate <=> N-Acetyl-L-glutamate 5-phosphate. ATP + N-Acetyl-L-glutamate <=> ADP + N-Acetyl-L-glutamate 5-phosphate (R02649, EC 2.7.2.8). Catalysed by acetylglutamate kinase: argB (MTP16_12815).
3) N-Acetyl-L-glutamate 5-phosphate <=> N-Acetyl-L-glutamate 5-semialdehyde. N-Acetyl-L-glutamate 5-semialdehyde + Orthophosphate + NADP+ <=> N-Acetyl-L-glutamate 5-phosphate + NADPH + H+ (R03443, EC 1.2.1.38). Catalysed by N-acetyl-gamma-glutamyl-phosphate reductase: argC (MTP16_12800).
4) N-Acetyl-L-glutamate 5-semialdehyde <=> N-Acetylornithine. N-Acetylornithine + 2-Oxoglutarate <=> N-Acetyl-L-glutamate 5-semialdehyde + L-Glutamate (R02283, EC 2.6.1.11). Catalysed by acetylornithine/N-succinyldiaminopimelate aminotransferase: MTP16_12795.
5) N-Acetylornithine + Carbamoyl phosphate <=> N-Acetyl-L-citrulline. Reaction R07245. No gene is listed for this step.
6) N-Acetyl-L-citrulline <=> L-Citrulline. N-Acetyl-L-citrulline + H2O <=> Acetate + L-Citrulline (R09107, EC 3.5.1.16). Catalysed by acetylornithine deacetylase: MTP16_12820.
7) L-Citrulline + L-Aspartate <=> N-(L-Arginino)succinate. ATP + L-Citrulline + L-Aspartate <=> AMP + Diphosphate + N-(L-Arginino)succinate (R01954, EC 6.3.4.5). Catalysed by argininosuccinate synthase: argG (MTP16_12805).
8) N-(L-Arginino)succinate <=> L-Arginine + Fumarate. N-(L-Arginino)succinate <=> Fumarate + L-Arginine (R01086, EC 4.3.2.1). Catalysed by argininosuccinate lyase: argH (MTP16_12825).

Reaction sequence 57 (genes listed for only part of it)
1) GTP <=> Formamidopyrimidine nucleoside triphosphate. Reaction R00428 (folE), as in step 1 of reaction sequence 38.
2) Formamidopyrimidine nucleoside triphosphate <=> 2,5-Diaminopyrimidine nucleoside triphosphate. Reaction R05046 (folE), as in step 2 of reaction sequence 38.
3) 2,5-Diaminopyrimidine nucleoside triphosphate <=> 2,5-Diamino-6-(5'-triphosphoryl-3',4'-trihydroxy-2'-oxopentyl)-amino-4-oxopyrimidine. Reaction R05048 (folE), as in step 3 of reaction sequence 38.
4) 2,5-Diamino-6-(5'-triphosphoryl-3',4'-trihydroxy-2'-oxopentyl)-amino-4-oxopyrimidine <=> 7,8-Dihydroneopterin 3'-triphosphate. Reaction R04639 (folE), as in step 4 of reaction sequence 38.
5) 7,8-Dihydroneopterin 3'-triphosphate <=> 6-Carboxy-5,6,7,8-tetrahydropterin. 7,8-Dihydroneopterin 3'-triphosphate + H2O <=> 6-Carboxy-5,6,7,8-tetrahydropterin + Acetaldehyde + Triphosphate (R09959, EC 4.1.2.50). Catalysed by 6-pyruvoyltetrahydropterin/6-carboxytetrahydropterin synthase: MTP16_00405, MTP16_22155.
6) 6-Carboxy-5,6,7,8-tetrahydropterin <=> 7-Carboxy-7-carbaguanine. 6-Carboxy-5,6,7,8-tetrahydropterin <=> 7-Carboxy-7-carbaguanine + Ammonia (R10002, EC 4.3.99.3). Catalysed by 7-carboxy-7-deazaguanine synthase: MTP16_15905.
7) 7-Carboxy-7-carbaguanine <=> 7-Cyano-7-carbaguanine. Reaction R09978. No gene is listed for this step.
8) 7-Cyano-7-carbaguanine <=> 7-Aminomethyl-7-carbaguanine. Reaction R07605. No gene is listed for this step.

Reaction sequence 58 (genes listed for only part of it)
1) UDP <=> dUDP. Reaction R02018 (MTP16_07695, MTP16_07675), as in step 7 of reaction sequence 7.
2) dUDP <=> dUTP. Reaction R02331 (MTP16_09565), as in step 8 of reaction sequence 7.
3) dUTP <=> dUMP. dUTP + H2O <=> dUMP + Diphosphate (R02100, EC 3.6.1.23). Catalysed by dUTP diphosphatase: dut (MTP16_05320).
4) dUMP <=> dTMP. dUMP + 5,10-Methylenetetrahydrofolate <=> Dihydrofolate + dTMP (R02101, EC 2.1.1.45). Catalysed by thymidylate synthase: MTP16_18110.
5) dTMP <=> dTDP. Reaction R02094. No gene is listed for this step.
6) dTDP <=> dTTP. ATP + dTDP <=> ADP + dTTP (R02093, EC 2.7.4.6). Catalysed by nucleoside-diphosphate kinase: MTP16_09565.

Reaction sequence 59 (genes listed for only part of it)
1) AMP <=> IMP. Reaction R00181. No gene is listed for this step.
2) IMP <=> Inosine. IMP + H2O <=> Inosine + Orthophosphate (R01126, EC 3.1.3.5). Catalysed by 5'-nucleotidase: MTP16_23350; 5'/3'-nucleotidase: surE.
3) From the substrate of step 1: AMP <=> Adenosine. AMP + H2O <=> Adenosine + Orthophosphate (R00183, EC 3.1.3.5). Catalysed by 5'-nucleotidase: MTP16_23350; 5'/3'-nucleotidase: surE.
4) Adenosine <=> Inosine. Reaction R01560. No gene is listed for this step.
5) Inosine <=> Hypoxanthine. Inosine + Orthophosphate <=> Hypoxanthine + alpha-D-Ribose 1-phosphate (R01863, EC 2.4.2.1). Catalysed by purine-nucleoside phosphorylase: MTP16_18430.
6) Hypoxanthine <=> Xanthine. Hypoxanthine + NAD+ + H2O <=> Xanthine + NADH + H+ (R01768, EC 1.17.1.4). Catalysed by xanthine dehydrogenase YagR molybdenum-binding subunit: MTP16_01270, MTP16_09125, MTP16_12355, MTP16_20665; xanthine dehydrogenase YagS FAD-binding subunit: MTP16_01265, MTP16_09130, MTP16_20660; xanthine dehydrogenase small subunit: MTP16_11775; xanthine dehydrogenase large subunit: MTP16_11765; xanthine dehydrogenase YagT iron-sulfur-binding subunit: MTP16_01260, MTP16_09135, MTP16_20655.
7) Xanthine <=> Urate. Reaction R02103 (MTP16_01270, MTP16_09125, MTP16_12355, MTP16_20665, MTP16_01265, MTP16_09130, MTP16_20660, MTP16_11775, MTP16_11765, MTP16_01260, MTP16_09135, MTP16_20655), as in step 4 of reaction sequence 28.

Reaction sequence 60 (genes listed for only part of it)
1) D-Glucuronate <=> D-Fructuronate (R01482, EC 5.3.1.12). Catalysed by glucuronate isomerase: uxaC.
2) D-Fructuronate <=> D-Mannonate. Reaction R02454. No gene is listed for this step.
3) D-Mannonate <=> 2-Dehydro-3-deoxy-D-gluconate. D-Mannonate <=> 2-Dehydro-3-deoxy-D-gluconate + H2O (R05606, EC 4.2.1.8). Catalysed by mannonate dehydratase: uxuA (MTP16_13225), uxuA (MTP16_14995).
4) 2-Dehydro-3-deoxy-D-gluconate <=> 2-Dehydro-3-deoxy-6-phospho-D-gluconate. Reaction R01541 (MTP16_09285), as in step 4 of reaction sequence 18.
5) 2-Dehydro-3-deoxy-6-phospho-D-gluconate <=> Pyruvate + D-Glyceraldehyde 3-phosphate. Reaction R05605 (MTP16_09290, MTP16_11130), as in step 5 of reaction sequence 18.

Reaction sequence 61 (genes listed for only part of it)
1) L-Tyrosine <=> 3-(4-Hydroxyphenyl)pyruvate. L-Tyrosine + 2-Oxoglutarate <=> 3-(4-Hydroxyphenyl)pyruvate + L-Glutamate (R00734, EC 2.6.1.1, 2.6.1.9). Catalysed by aspartate aminotransferase: MTP16_10240, MTP16_15480, MTP16_17375, MTP16_21110; histidinol-phosphate aminotransferase: hisC.
2) 3-(4-Hydroxyphenyl)pyruvate <=> Homogentisate. 3-(4-Hydroxyphenyl)pyruvate + Oxygen <=> Homogentisate + CO2 (R02521, EC 1.13.11.27). Catalysed by 4-hydroxyphenylpyruvate dioxygenase: hppD (MTP16_20975).
3) Homogentisate <=> 4-Maleylacetoacetate. Homogentisate + Oxygen <=> 4-Maleylacetoacetate (R02519, EC 1.13.11.5). Catalysed by homogentisate 1,2-dioxygenase: MTP16_02870.
4) 4-Maleylacetoacetate <=> 4-Fumarylacetoacetate. Reaction R03181. No gene is listed for this step.
5) 4-Fumarylacetoacetate <=> Acetoacetate + Fumarate. Acetoacetate + Fumarate <=> 4-Fumarylacetoacetate + H2O (R01364, EC 3.7.1.2). Catalysed by fumarylacetoacetase: fahA (MTP16_19100).

Reaction sequence 62 (genes listed for only part of it)
1) Xanthine <=> Urate. Reaction R02103 (MTP16_01270, MTP16_09125, MTP16_12355, MTP16_20665, MTP16_01265, MTP16_09130, MTP16_20660, MTP16_11775, MTP16_11765, MTP16_01260, MTP16_09135, MTP16_20655), as in step 4 of reaction sequence 28.
2) Urate <=> 5-Hydroxyisourate. Reaction R02106 or R09514. No gene is listed for this step.
3) 5-Hydroxyisourate <=> 5-Hydroxy-2-oxo-4-ureido-2,5-dihydro-1H-imidazole-5-carboxylate. 5-Hydroxyisourate + H2O <=> 5-Hydroxy-2-oxo-4-ureido-2,5-dihydro-1H-imidazole-5-carboxylate (R06601, EC 3.5.2.17). Catalysed by 5-hydroxyisourate hydrolase: uraH (MTP16_11725).
4) 5-Hydroxy-2-oxo-4-ureido-2,5-dihydro-1H-imidazole-5-carboxylate <=> (S)-Allantoin. 5-Hydroxy-2-oxo-4-ureido-2,5-dihydro-1H-imidazole-5-carboxylate <=> (S)-Allantoin + CO2 (R06604, EC 4.1.1.97). Catalysed by 2-oxo-4-hydroxy-4-carboxy-5-ureidoimidazoline decarboxylase: uraD (MTP16_11720).
5) (S)-Allantoin <=> Allantoate. (S)-Allantoin + H2O <=> Allantoate (R02425, EC 3.5.2.5). Catalysed by allantoinase: allB (MTP16_11700).
6) Allantoate <=> Urea. Reaction R02422. No gene is listed for this step.

Reaction sequence 63 (genes listed for only part of it)
1) D-Galactonate <=> 2-Dehydro-3-deoxy-D-galactonate. D-Galactonate <=> 2-Dehydro-3-deoxy-D-galactonate + H2O (R03033, EC 4.2.1.6). Catalysed by galactonate dehydratase: dgoD (MTP16_11135).
2) 2-Dehydro-3-deoxy-D-galactonate <=> 2-Dehydro-3-deoxy-6-phospho-D-galactonate. ATP + 2-Dehydro-3-deoxy-D-galactonate <=> ADP + 2-Dehydro-3-deoxy-6-phospho-D-galactonate (R03387, EC 2.7.1.58). Catalysed by 2-dehydro-3-deoxygalactonokinase: MTP16_11140.
3) 2-Dehydro-3-deoxy-6-phospho-D-galactonate <=> D-Glyceraldehyde 3-phosphate. Reaction R01064. No gene is listed for this step.
4) D-Glyceraldehyde 3-phosphate <=> 3-Phospho-D-glyceroyl phosphate. Reaction R01061 (MTP16_01645, gap), as in step 5 of reaction sequence 8.
5) 3-Phospho-D-glyceroyl phosphate <=> 3-Phospho-D-glycerate. Reaction R01512 (MTP16_14435), as in step 4 of reaction sequence 8.

Reaction sequence 64 (genes listed for only part of it)
1) D-Glucose 1-phosphate <=> UDP-glucose. UTP + D-Glucose 1-phosphate <=> Diphosphate + UDP-glucose (R00289, EC 2.7.7.9). Catalysed by UTP--glucose-1-phosphate uridylyltransferase: MTP16_19240.
2) UDP-glucose <=> Amylose. UDP-glucose + Amylose <=> UDP + Amylose (R00292, EC 2.4.1.11). Catalysed by glycogen synthase: MTP16_21730.
3) From the substrate of step 1: D-Glucose 1-phosphate <=> ADP-glucose. Reaction R00948. No gene is listed for this step.
4) ADP-glucose <=> Amylose. ADP-glucose + Amylose <=> ADP + Amylose (R02421, EC 2.4.1.21). Catalysed by starch synthase: MTP16_06520.
5) Amylose <=> Starch (R02110, EC 2.4.1.18). Catalysed by 1,4-alpha-glucan branching enzyme: MTP16_21715, MTP16_22480.

Reaction sequence 65 (genes listed for only part of it)
1) GTP <=> (8S)-3',8-Cyclo-7,8-dihydroguanosine 5'-triphosphate. GTP + S-Adenosyl-L-methionine + Reduced acceptor <=> (8S)-3',8-Cyclo-7,8-dihydroguanosine 5'-triphosphate + 5'-Deoxyadenosine + L-Methionine + Acceptor (R09394, EC 4.1.99.22). Catalysed by GTP 3',8-cyclase: moaA (MTP16_03430).
2) (8S)-3',8-Cyclo-7,8-dihydroguanosine 5'-triphosphate <=> Precursor Z. (8S)-3',8-Cyclo-7,8-dihydroguanosine 5'-triphosphate + H2O <=> Precursor Z + Diphosphate (R11372, EC 4.6.1.17). Catalysed by cyclic pyranopterin monophosphate synthase: MTP16_03455, moaC (MTP16_03460).
3) Precursor Z <=> Molybdopterin. Precursor Z + 2 Thiocarboxy-[sulfur-carrier protein] <=> Molybdopterin + 2 Sulfur-carrier protein (R09395, EC 2.8.1.12). Catalysed by molybdopterin synthase catalytic subunit: MTP16_03440.
4) Molybdopterin <=> Adenylated molybdopterin. Reaction R09726. No gene is listed for this step.
5) Adenylated molybdopterin <=> Molybdoenzyme molybdenum cofactor. Adenylated molybdopterin + Molybdate <=> Molybdoenzyme molybdenum cofactor + AMP + H2O (R09735, EC 2.10.1.1). Catalysed by molybdopterin molybdotransferase: MTP16_03470.

Reaction sequence 66 (genes listed for only part of it)
1) D-Fructose 6-phosphate <=> D-Glucosamine 6-phosphate. L-Glutamine + D-Fructose 6-phosphate <=> L-Glutamate + D-Glucosamine 6-phosphate (R00768, EC 2.6.1.16). Catalysed by glutamine---fructose-6-phosphate transaminase (isomerizing): glmS (MTP16_06510).
2) D-Glucosamine 6-phosphate <=> alpha-D-Glucosamine 1-phosphate. Reaction R02060. No gene is listed for this step.
3) alpha-D-Glucosamine 1-phosphate <=> N-Acetyl-alpha-D-glucosamine 1-phosphate. Reaction R05332. No gene is listed for this step.
4) N-Acetyl-alpha-D-glucosamine 1-phosphate <=> UDP-N-acetyl-alpha-D-glucosamine. Reaction R00416. No gene is listed for this step.
5) UDP-N-acetyl-alpha-D-glucosamine <=> UDP-N-acetyl-3-(1-carboxyvinyl)-D-glucosamine. Phosphoenolpyruvate + UDP-N-acetyl-alpha-D-glucosamine <=> UDP-N-acetyl-3-(1-carboxyvinyl)-D-glucosamine + Orthophosphate (R00660, EC 2.5.1.7). Catalysed by UDP-N-acetylglucosamine 1-carboxyvinyltransferase: murA (MTP16_19800).
6) UDP-N-acetyl-3-(1-carboxyvinyl)-D-glucosamine <=> UDP-N-acetylmuramate. UDP-N-acetylmuramate + NAD+ <=> UDP-N-acetyl-3-(1-carboxyvinyl)-D-glucosamine + NADH + H+ (R03191, EC 1.3.1.98). Catalysed by UDP-N-acetylmuramate dehydrogenase: murB (MTP16_13965). Alternatively: UDP-N-acetylmuramate + NADP+ <=> UDP-N-acetyl-3-(1-carboxyvinyl)-D-glucosamine + NADPH + H+ (R03192, EC 1.3.1.98). Catalysed by UDP-N-acetylmuramate dehydrogenase: murB.

Reaction sequence 67 (genes listed for only part of it)
1) UDP-N-acetyl-alpha-D-glucosamine <=> UDP-N-acetyl-2-amino-2-deoxy-D-glucuronate. Reaction R00421 (MTP16_05650), as in step 1 of reaction sequence 29.
2) UDP-N-acetyl-2-amino-2-deoxy-D-glucuronate <=> UDP-2-acetamido-2-deoxy-alpha-D-ribo-hex-3-uluronate. UDP-N-acetyl-2-amino-2-deoxy-D-glucuronate + NAD+ <=> UDP-2-acetamido-2-deoxy-alpha-D-ribo-hex-3-uluronate + NADH + H+ (R10140, EC 1.1.1.335). Catalysed by UDP-N-acetyl-2-amino-2-deoxyglucuronate dehydrogenase: MTP16_20420.
3) UDP-2-acetamido-2-deoxy-alpha-D-ribo-hex-3-uluronate <=> UDP-2-acetamido-3-amino-2,3-dideoxy-alpha-D-glucuronate. UDP-2-acetamido-2-deoxy-alpha-D-ribo-hex-3-uluronate + L-Glutamate <=> UDP-2-acetamido-3-amino-2,3-dideoxy-alpha-D-glucuronate + 2-Oxoglutarate (R10141, EC 2.6.1.98). Catalysed by UDP-2-acetamido-2-deoxy-ribo-hexuluronate aminotransferase: MTP16_20410.
4) UDP-2-acetamido-3-amino-2,3-dideoxy-alpha-D-glucuronate <=> UDP-2,3-diacetamido-2,3-dideoxy-alpha-D-glucuronate. Acetyl-CoA + UDP-2-acetamido-3-amino-2,3-dideoxy-alpha-D-glucuronate <=> CoA + UDP-2,3-diacetamido-2,3-dideoxy-alpha-D-glucuronate (R10100, EC 2.3.1.201). Catalysed by UDP-2-acetamido-3-amino-2,3-dideoxy-glucuronate N-acetyltransferase: MTP16_05655.
5) UDP-2,3-diacetamido-2,3-dideoxy-alpha-D-glucuronate <=> UDP-2,3-diacetamido-2,3-dideoxy-alpha-D-mannuronate. Reaction R09600. No gene is listed for this step.

Reaction sequence 68
1) Chorismate <=> Prephenate (R01715, EC 5.4.99.5). Catalysed by chorismate mutase: MTP16_07925, MTP16_12445.
2) Prephenate <=> 3-(4-Hydroxyphenyl)pyruvate. Prephenate + NAD+ <=> 3-(4-Hydroxyphenyl)pyruvate + CO2 + NADH + H+ (R01728, EC 1.3.1.12). Catalysed by prephenate dehydrogenase: MTP16_07920.
3) 3-(4-Hydroxyphenyl)pyruvate <=> L-Tyrosine. Reaction R00734 (MTP16_10240, MTP16_15480, MTP16_17375, MTP16_21110, hisC), as in step 1 of reaction sequence 61.

Reaction sequence 69 (genes listed for only part of it)
1) Phosphoenolpyruvate <=> (2R)-O-Phospho-3-sulfolactate. (2R)-O-Phospho-3-sulfolactate <=> Sulfite + Phosphoenolpyruvate (R07476, EC 4.4.1.19). Catalysed by phosphosulfolactate synthase: MTP16_04680.
2) (2R)-O-Phospho-3-sulfolactate <=> (2R)-3-Sulfolactate. (2R)-O-Phospho-3-sulfolactate + H2O <=> (2R)-3-Sulfolactate + Orthophosphate (R05789, EC 3.1.3.71). Catalysed by 2-phosphosulfolactate phosphatase: MTP16_23185.
3) (2R)-3-Sulfolactate <=> 3-Sulfopyruvate. (2R)-3-Sulfolactate + NAD+ <=> 3-Sulfopyruvate + NADH + H+ (R07136, EC 1.1.1.337, 1.1.1.37). Catalysed by malate dehydrogenase: mdh; L-2-hydroxycarboxylate dehydrogenase (NAD+): MTP16_02030.
4) 3-Sulfopyruvate <=> Sulfoacetaldehyde. Reaction R05774. No gene is listed for this step.
5) Sulfoacetaldehyde <=> Coenzyme M. Reaction R09153. No gene is listed for this step.

Reaction sequence 70
1) Dimethylallyl diphosphate + Isopentenyl diphosphate <=> Geranyl diphosphate. Dimethylallyl diphosphate + Isopentenyl diphosphate <=> Diphosphate + Geranyl diphosphate (R01658, EC 2.5.1.1). Catalysed by geranylgeranyl diphosphate synthase, type II: MTP16_06165.
2) Geranyl diphosphate + Isopentenyl diphosphate <=> trans,trans-Farnesyl diphosphate. Geranyl diphosphate + Isopentenyl diphosphate <=> Diphosphate + trans,trans-Farnesyl diphosphate (R02003, EC 2.5.1.10). Catalysed by geranylgeranyl diphosphate synthase, type II: MTP16_06165.
3) trans,trans-Farnesyl diphosphate + Isopentenyl diphosphate <=> Geranylgeranyl diphosphate. trans,trans-Farnesyl diphosphate + Isopentenyl diphosphate <=> Diphosphate + Geranylgeranyl diphosphate (R02061, EC 2.5.1.29). Catalysed by geranylgeranyl diphosphate synthase, type II: MTP16_06165.

Reaction sequence 71 (genes listed for only part of it)
1) Tetrahydrofolate <=> 5,10-Methylenetetrahydrofolate. 5,10-Methylenetetrahydrofolate + Glycine + H2O <=> Tetrahydrofolate + L-Serine (R00945, EC 2.1.2.1). Catalysed by glycine hydroxymethyltransferase: MTP16_05520.
2) 5,10-Methylenetetrahydrofolate <=> 5,10-Methenyltetrahydrofolate. 5,10-Methylenetetrahydrofolate + NADP+ <=> 5,10-Methenyltetrahydrofolate + NADPH (R01220, EC 1.5.1.5). Catalysed by methylenetetrahydrofolate dehydrogenase (NADP+) / methenyltetrahydrofolate cyclohydrolase: MTP16_15900.
3) 5,10-Methenyltetrahydrofolate <=> 10-Formyltetrahydrofolate. 5,10-Methenyltetrahydrofolate + H2O <=> 10-Formyltetrahydrofolate + H+ (R01655, EC 3.5.4.9). Catalysed by methylenetetrahydrofolate dehydrogenase (NADP+) / methenyltetrahydrofolate cyclohydrolase: MTP16_15900.
4) 10-Formyltetrahydrofolate <=> Tetrahydrofolate. Reaction R00943. No gene is listed for this step.

Reaction sequence 72 (genes listed for only part of it)
1) L-Valine <=> 3-Methyl-2-oxobutanoic acid. L-Valine + 2-Oxoglutarate <=> 3-Methyl-2-oxobutanoic acid + L-Glutamate (R01214, EC 2.6.1.42). Catalysed by branched-chain amino acid aminotransferase: MTP16_23195.
2) 3-Methyl-2-oxobutanoic acid <=> 2-Dehydropantoate. 5,10-Methylenetetrahydrofolate + 3-Methyl-2-oxobutanoic acid + H2O <=> Tetrahydrofolate + 2-Dehydropantoate (R01226, EC 2.1.2.11). Catalysed by 3-methyl-2-oxobutanoate hydroxymethyltransferase: panB (MTP16_00360).
3) 2-Dehydropantoate <=> (R)-Pantoate. Reaction R02472. No gene is listed for this step.
4) New starting compound: L-Aspartate <=> beta-Alanine. Reaction R00489. No gene is listed for this step.
5) (R)-Pantoate + beta-Alanine <=> Pantothenate. ATP + (R)-Pantoate + beta-Alanine <=> AMP + Diphosphate + Pantothenate (R02473, EC 6.3.2.1). Catalysed by pantoate--beta-alanine ligase: panC (MTP16_06525).

Reaction sequence 73
1) Propanoyl-CoA <=> (S)-Methylmalonyl-CoA. ATP + Propanoyl-CoA + HCO3- <=> ADP + Orthophosphate + (S)-Methylmalonyl-CoA (R01859, EC 6.4.1.3). Catalysed by propionyl-CoA carboxylase beta subunit: MTP16_12480.
2) (S)-Methylmalonyl-CoA <=> (R)-Methylmalonyl-CoA. (R)-Methylmalonyl-CoA <=> (S)-Methylmalonyl-CoA (R02765, EC 5.1.99.1). Catalysed by methylmalonyl-CoA/ethylmalonyl-CoA epimerase: mce (MTP16_15165).
3) (R)-Methylmalonyl-CoA <=> Succinyl-CoA (R00833, EC 5.4.99.2). Catalysed by methylmalonyl-CoA mutase: MTP16_23365, scpA (MTP16_23370).

Reaction sequence 74 (genes listed for only part of it)
1) 5-(2-Hydroxyethyl)-4-methylthiazole <=> 4-Methyl-5-(2-phosphooxyethyl)thiazole. Reaction R04448. No gene is listed for this step.
2) New starting compound: 4-Amino-5-hydroxymethyl-2-methylpyrimidine <=> 4-Amino-2-methyl-5-(phosphooxymethyl)pyrimidine. ATP + 4-Amino-5-hydroxymethyl-2-methylpyrimidine <=> ADP + 4-Amino-2-methyl-5-(phosphooxymethyl)pyrimidine (R03471, EC 2.7.1.49). Catalysed by hydroxymethylpyrimidine/phosphomethylpyrimidine kinase: MTP16_03650.
3) 4-Amino-2-methyl-5-(phosphooxymethyl)pyrimidine <=> 4-Amino-5-hydroxymethyl-2-methylpyrimidine diphosphate. Reaction R04509 (MTP16_03650), as in step 7 of reaction sequence 53.
4) 4-Amino-5-hydroxymethyl-2-methylpyrimidine diphosphate + 4-Methyl-5-(2-phosphooxyethyl)thiazole <=> Thiamin monophosphate. 4-Amino-5-hydroxymethyl-2-methylpyrimidine diphosphate + 4-Methyl-5-(2-phosphooxyethyl)thiazole <=> Diphosphate + Thiamin monophosphate (R03223, EC 2.5.1.3). Catalysed by thiamine-phosphate pyrophosphorylase: MTP16_03625, MTP16_03645.

Reaction sequence 75 (genes listed for only part of it)
1) D-Fructose 6-phosphate <=> D-Mannose 6-phosphate. Reaction R00772. No gene is listed for this step.
2) D-Mannose 6-phosphate <=> D-Mannose 1-phosphate (R01818, EC 5.4.2.8). Catalysed by phosphomannomutase: glmM (MTP16_08910).
3) D-Mannose 1-phosphate <=> GDP-mannose. GTP + D-Mannose 1-phosphate <=> Diphosphate + GDP-mannose (R00885, EC 2.7.7.13). Catalysed by mannose-1-phosphate guanylyltransferase: MTP16_08180.
4) GDP-mannose <=> GDP-4-dehydro-6-deoxy-D-mannose. Reaction R00888 (gmd), as in step 1 of reaction sequence 36.
5) GDP-4-dehydro-6-deoxy-D-mannose <=> GDP-4-amino-4,6-dideoxy-alpha-D-mannose. Reaction R10460. No gene is listed for this step.

Reaction sequence 76 (genes listed for only part of it)
1) 3-Phospho-D-glycerate <=> 3-Phosphonooxypyruvate. 3-Phospho-D-glycerate + NAD+ <=> 3-Phosphonooxypyruvate + NADH + H+ (R01513, EC 1.1.1.95). Catalysed by D-3-phosphoglycerate dehydrogenase / 2-oxoglutarate reductase: MTP16_18785, serA (MTP16_22590).
2) 3-Phosphonooxypyruvate <=> O-Phospho-L-serine. O-Phospho-L-serine + 2-Oxoglutarate <=> 3-Phosphonooxypyruvate + L-Glutamate (R04173, EC 2.6.1.52). Catalysed by phosphoserine aminotransferase: MTP16_19655.
3) O-Phospho-L-serine <=> L-Serine. Reaction R00582. No gene is listed for this step.

Reaction sequence 77 (genes listed for only part of it)
1) L-Methionine <=> S-Adenosyl-L-methionine. Orthophosphate + Diphosphate + S-Adenosyl-L-methionine <=> ATP + L-Methionine + H2O (R00177, EC 2.5.1.6). Catalysed by S-adenosylmethionine synthetase: metK (MTP16_04620).
2) S-Adenosyl-L-methionine <=> S-Adenosyl-L-homocysteine. Reaction R04858. No gene is listed for this step.
3) S-Adenosyl-L-homocysteine <=> L-Homocysteine. S-Adenosyl-L-homocysteine + H2O <=> Adenosine + L-Homocysteine (R00192, EC 3.13.2.1). Catalysed by adenosylhomocysteinase: ahcY (MTP16_04595).
4) L-Serine + L-Homocysteine <=> L-Cystathionine. Reaction R01290. No gene is listed for this step.

Reaction sequence 78 (genes listed for only part of it)
1) Sedoheptulose 7-phosphate <=> D-glycero-alpha-D-manno-Heptose 7-phosphate (R09769, EC 5.3.1.28). Catalysed by D-sedoheptulose 7-phosphate isomerase: lpcA.
2) D-glycero-alpha-D-manno-Heptose 7-phosphate <=> D-glycero-alpha-D-manno-Heptose 1,7-bisphosphate. Reaction R09770. No gene is listed for this step.
3) D-glycero-alpha-D-manno-Heptose 1,7-bisphosphate <=> D-glycero-alpha-D-manno-Heptose 1-phosphate. D-glycero-alpha-D-manno-Heptose 1,7-bisphosphate + H2O <=> D-glycero-alpha-D-manno-Heptose 1-phosphate + Orthophosphate (R09771, EC 3.1.3.83). Catalysed by D-glycero-D-manno-heptose 1,7-bisphosphate phosphatase: MTP16_21920.
4) D-glycero-alpha-D-manno-Heptose 1-phosphate <=> GDP-D-glycero-alpha-D-manno-heptose. Reaction R09772. No gene is listed for this step.

Reaction sequence 79 (genes listed for only part of it)
1) Lycopene <=> delta-Carotene. Reaction R06963. No gene is listed for this step.
2) delta-Carotene <=> alpha-Carotene (R06962, EC 5.5.1.19). Catalysed by lycopene beta-cyclase: MTP16_06570.
3) alpha-Carotene <=> Zeinoxanthin. alpha-Carotene + 2 Reduced ferredoxin + H+ + Oxygen <=> Zeinoxanthin + 2 Oxidized ferredoxin + H2O (R07530, EC 1.14.15.24). Catalysed by beta-carotene 3-hydroxylase: MTP16_18155.
4) Zeinoxanthin <=> Lutein. Reaction R07531. No gene is listed for this step.

Further reactions
* 3-Oxopropanoate <=> 3-Hydroxypropanoate. 3-Hydroxypropanoate + NADP+ <=> 3-Oxopropanoate + NADPH + H+ (R09289, EC 1.1.1.-). Catalysed by 3-hydroxy acid dehydrogenase / malonic semialdehyde reductase: MTP16_19710.
* 3-Hydroxypropionyl-CoA <=> Propenoyl-CoA. 3-Hydroxypropionyl-CoA <=> Propenoyl-CoA + H2O (R03045, EC 4.2.1.17). Catalysed by enoyl-CoA hydratase: MTP16_19755.
* Catechol <=> 2-Hydroxymuconate semialdehyde. Catechol + Oxygen <=> 2-Hydroxymuconate semialdehyde (R00816, EC 1.13.11.2). Catalysed by catechol 2,3-dioxygenase: MTP16_16580.
* 2-Hydroxymuconate semialdehyde <=> 2-Hydroxymuconate. 2-Hydroxymuconate semialdehyde + NAD+ + H2O <=> 2-Hydroxymuconate + NADH + H+ (R02762, EC 1.2.1.85). Catalysed by aminomuconate-semialdehyde/2-hydroxymuconate-6-semialdehyde dehydrogenase: MTP16_05670.
* 4-Methylcatechol <=> 2-Hydroxy-5-methyl-cis,cis-muconic semialdehyde. 4-Methylcatechol + Oxygen <=> 2-Hydroxy-5-methyl-cis,cis-muconic semialdehyde (R05295, EC 1.13.11.2). Catalysed by catechol 2,3-dioxygenase: MTP16_16580.
* 2-Hydroxy-5-methyl-cis,cis-muconic semialdehyde <=> 2-Hydroxy-5-methyl-cis,cis-muconate. 2-Hydroxy-5-methyl-cis,cis-muconic semialdehyde + NAD+ + H2O <=> 2-Hydroxy-5-methyl-cis,cis-muconate + NADH + H+ (R05353, EC 1.2.1.85). Catalysed by aminomuconate-semialdehyde/2-hydroxymuconate-6-semialdehyde dehydrogenase: MTP16_05670.
* 3-Oxo-OPC8-CoA <=> OPC6-CoA. OPC6-CoA + Acetyl-CoA <=> CoA + 3-Oxo-OPC8-CoA (R07891, EC 2.3.1.16). Catalysed by acetyl-CoA acyltransferase: MTP16_09005.
* 3-Oxo-OPC6-CoA <=> OPC4-CoA. OPC4-CoA + Acetyl-CoA <=> CoA + 3-Oxo-OPC6-CoA (R07895, EC 2.3.1.16). Catalysed by acetyl-CoA acyltransferase: MTP16_09005.
* 3-Oxo-OPC4-CoA <=> (+)-7-Isojasmonic acid CoA. (+)-7-Isojasmonic acid CoA + Acetyl-CoA <=> CoA + 3-Oxo-OPC4-CoA (R07899, EC 2.3.1.16). Catalysed by acetyl-CoA acyltransferase: MTP16_09005.
* Pyruvate <=> Oxaloacetate. ATP + Pyruvate + HCO3- <=> ADP + Orthophosphate + Oxaloacetate (R00344, EC 6.4.1.1). Catalysed by pyruvate carboxylase: MTP16_16805.

This pathway is Metabolic pathways - Hymenobacter monticola.
KEGG pathway hmt01100
